Biosynthesis of amino acids - Pollutimonas thiosulfatoxidans
KEGG pathway pus01230
Organism: Pollutimonas thiosulfatoxidans (Prokaryotes > Bacteria > Betaproteobacteria > Pollutimonas)
Genes are placed on KEGG's reference pathway by orthology. The organism may not use every step.
Only part of this genome's gene assignments is listed here.
Class: Pathway map

This map presents a modular architecture of the biosynthesis pathways of twenty amino acids, which may be viewed as consisting of the core part and its extensions. The core part is the KEGG module for conversion of three-carbon compounds from glyceraldehyde-3P to pyruvate, together with the pathways around serine and glycine. This KEGG module is the most conserved one in the KEGG MODULE database and is found in almost all the completely sequenced genomes. The extensions are the pathways containing the reaction modules RM001, RM033, RM032, and RM002 for biosynthesis of branched-chain amino acids (left) and basic amino acids (bottom), and the pathways for biosynthesis of histidine and aromatic amino acids (top right). It is interesting to note that the so-called essential amino acids that cannot be synthesized in human and other organisms generally appear in these extensions. Furthermore, the bottom extension of basic amino acids appears to be most divergent containing multiple pathways for lysine biosynthesis and multiple gene sets for arginine biosynthesis.

## Glycolysis, core module involving three-carbon compounds (module M00002, complete in this genome)
(1) Glycerone phosphate <=> D-Glyceraldehyde 3-phosphate. Reaction R01015.
(2) D-Glyceraldehyde 3-phosphate <=> 3-Phospho-D-glyceroyl phosphate. D-Glyceraldehyde 3-phosphate + Orthophosphate + NAD+ <=> 3-Phospho-D-glyceroyl phosphate + NADH + H+ (R01061, EC 1.2.1.12). Catalysed by glyceraldehyde 3-phosphate dehydrogenase (phosphorylating): gap (CKA81_00965).
(3) 3-Phospho-D-glyceroyl phosphate <=> 3-Phospho-D-glycerate. ATP + 3-Phospho-D-glycerate <=> ADP + 3-Phospho-D-glyceroyl phosphate (R01512, EC 2.7.2.3). Catalysed by phosphoglycerate kinase: pgk (CKA81_00970).
(4) 3-Phospho-D-glycerate <=> 2-Phospho-D-glycerate. 2-Phospho-D-glycerate <=> 3-Phospho-D-glycerate (R01518, EC 5.4.2.11). Catalysed by 2,3-bisphosphoglycerate-dependent phosphoglycerate mutase: gpmA (CKA81_15860).
(5) 2-Phospho-D-glycerate <=> Phosphoenolpyruvate. Reaction R00658.
(6) Phosphoenolpyruvate => Pyruvate. ATP + Pyruvate <=> ADP + Phosphoenolpyruvate (R00200, EC 2.7.1.40). Catalysed by pyruvate kinase: pyk (CKA81_07625).

## Tryptophan biosynthesis, chorismate => tryptophan (module M00023, complete in this genome)
(1) Chorismate => Anthranilate. Reaction R00985 or R00986.
(2) Anthranilate => N-(5-Phospho-D-ribosyl)anthranilate. N-(5-Phospho-D-ribosyl)anthranilate + Diphosphate <=> Anthranilate + 5-Phospho-alpha-D-ribose 1-diphosphate (R01073, EC 2.4.2.18). Catalysed by anthranilate phosphoribosyltransferase: trpD (CKA81_12220).
(3) N-(5-Phospho-D-ribosyl)anthranilate => 1-(2-Carboxyphenylamino)-1-deoxy-D-ribulose 5-phosphate. Reaction R03509.
(4) 1-(2-Carboxyphenylamino)-1-deoxy-D-ribulose 5-phosphate => Indoleglycerol phosphate. 1-(2-Carboxyphenylamino)-1-deoxy-D-ribulose 5-phosphate <=> Indoleglycerol phosphate + CO2 + H2O (R03508, EC 4.1.1.48). Catalysed by indole-3-glycerol phosphate synthase: CKA81_12225.
(5) Indoleglycerol phosphate => L-Tryptophan. L-Serine + Indoleglycerol phosphate <=> L-Tryptophan + D-Glyceraldehyde 3-phosphate + H2O (R02722, EC 4.2.1.20). Catalysed by tryptophan synthase beta chain: trpB (CKA81_02265).

## Phenylalanine biosynthesis, chorismate => phenylpyruvate => phenylalanine (module M00024, complete in this genome)
(1) Chorismate <=> Prephenate (R01715, EC 5.4.99.5). Catalysed by chorismate mutase / prephenate dehydratase: pheA (CKA81_07245).
(2) Prephenate => Phenylpyruvate. Prephenate <=> Phenylpyruvate + H2O + CO2 (R01373, EC 4.2.1.51). Catalysed by chorismate mutase / prephenate dehydratase: pheA.
(3) Phenylpyruvate => L-Phenylalanine. L-Phenylalanine + 2-Oxoglutarate <=> Phenylpyruvate + L-Glutamate (R00694, EC 2.6.1.57). Catalysed by aromatic-amino-acid transaminase: CKA81_04070.

## Pentose phosphate pathway, non-oxidative phase, fructose-6P => ribose-5P (module M00007, complete in this genome)
(1) D-Fructose 6-phosphate + D-Glyceraldehyde 3-phosphate <=> D-Erythrose 4-phosphate + D-Xylulose 5-phosphate (R01067, EC 2.2.1.1). Catalysed by transketolase: tkt (CKA81_00960).
(2) D-Erythrose 4-phosphate + D-Fructose 6-phosphate <=> Sedoheptulose 7-phosphate + D-Glyceraldehyde 3-phosphate. Sedoheptulose 7-phosphate + D-Glyceraldehyde 3-phosphate <=> D-Erythrose 4-phosphate + D-Fructose 6-phosphate (R08575, EC 2.2.1.2). Catalysed by transaldolase: tal (CKA81_09380).
(3) Sedoheptulose 7-phosphate + D-Glyceraldehyde 3-phosphate <=> D-Ribose 5-phosphate + D-Xylulose 5-phosphate (R01641, EC 2.2.1.1). Catalysed by transketolase: tkt.
(4) D-Xylulose 5-phosphate <=> D-Ribulose 5-phosphate. Reaction R01529.
(5) D-Ribulose 5-phosphate <=> D-Ribose 5-phosphate. Reaction R01056.

## Isoleucine biosynthesis, threonine => 2-oxobutanoate => isoleucine (module M00570, complete in this genome)
(1) L-Threonine => 2-Oxobutanoate. L-Threonine <=> 2-Oxobutanoate + Ammonia (R00996, EC 4.3.1.19). Catalysed by threonine dehydratase: ilvA (CKA81_15980).
(2) 2-Oxobutanoate => (S)-2-Aceto-2-hydroxybutanoate. Pyruvate + 2-Oxobutanoate <=> (S)-2-Aceto-2-hydroxybutanoate + CO2 (R08648, EC 2.2.1.6). Catalysed by acetolactate synthase I/III small subunit: CKA81_01780.
(3) (S)-2-Aceto-2-hydroxybutanoate => (R)-3-Hydroxy-3-methyl-2-oxopentanoate. Reaction R05069.
(4) (R)-3-Hydroxy-3-methyl-2-oxopentanoate => (R)-2,3-Dihydroxy-3-methylpentanoate. Reaction R05068.
(5) (R)-2,3-Dihydroxy-3-methylpentanoate => (S)-3-Methyl-2-oxopentanoic acid. (R)-2,3-Dihydroxy-3-methylpentanoate <=> (S)-3-Methyl-2-oxopentanoic acid + H2O (R05070, EC 4.2.1.9). Catalysed by dihydroxy-acid dehydratase: CKA81_15435, ilvD (CKA81_16470).
(6) (S)-3-Methyl-2-oxopentanoic acid <=> L-Isoleucine. Reaction R02199.

## Arginine biosynthesis, ornithine => arginine (module M00844, complete in this genome)
(1) Carbamoyl phosphate + L-Ornithine => L-Citrulline. Carbamoyl phosphate + L-Ornithine <=> Orthophosphate + L-Citrulline (R01398, EC 2.1.3.3). Catalysed by ornithine carbamoyltransferase: argF (CKA81_03735).
(2) L-Citrulline + L-Aspartate => N-(L-Arginino)succinate. ATP + L-Citrulline + L-Aspartate <=> AMP + Diphosphate + N-(L-Arginino)succinate (R01954, EC 6.3.4.5). Catalysed by argininosuccinate synthase: CKA81_03730.
(3) N-(L-Arginino)succinate => L-Arginine + Fumarate. N-(L-Arginino)succinate <=> Fumarate + L-Arginine (R01086, EC 4.3.2.1). Catalysed by argininosuccinate lyase: argH (CKA81_06390).

## Citrate cycle, first carbon oxidation, oxaloacetate => 2-oxoglutarate (module M00010, complete in this genome)
(1) Oxaloacetate + Acetyl-CoA => Citrate. Citrate + CoA <=> Acetyl-CoA + H2O + Oxaloacetate (R00351, EC 2.3.3.1, 2.3.3.5). Catalysed by citrate synthase: gltA (CKA81_08115); 2-methylcitrate synthase: CKA81_08160.
(2) Citrate => Isocitrate. Citrate <=> cis-Aconitate + H2O (R01325, EC 4.2.1.3). Catalysed by aconitate hydratase: acnA (CKA81_15485); aconitate hydratase 2 / 2-methylisocitrate dehydratase: acnB (CKA81_08185). Then: Isocitrate <=> cis-Aconitate + H2O (R01900, EC 4.2.1.3). Catalysed by aconitate hydratase: acnA; aconitate hydratase 2 / 2-methylisocitrate dehydratase: acnB. Alternatively: Citrate <=> Isocitrate (R01324, EC 4.2.1.3). Catalysed by aconitate hydratase: acnA; aconitate hydratase 2 / 2-methylisocitrate dehydratase: acnB.
(3) Isocitrate => 2-Oxoglutarate. Reaction R01899 then R00268 or R00267 or R00709.

## Methionine biosynthesis, aspartate => homoserine => methionine (module M00017, partly present)
(1) L-Aspartate => 4-Phospho-L-aspartate. Reaction R00480.
(2) 4-Phospho-L-aspartate => L-Aspartate 4-semialdehyde. L-Aspartate 4-semialdehyde + Orthophosphate + NADP+ <=> 4-Phospho-L-aspartate + NADPH + H+ (R02291, EC 1.2.1.11). Catalysed by aspartate-semialdehyde dehydrogenase: asd (CKA81_05075).
(3) L-Aspartate 4-semialdehyde => L-Homoserine. L-Homoserine + NAD+ <=> L-Aspartate 4-semialdehyde + NADH + H+ (R01773, EC 1.1.1.3). Catalysed by homoserine dehydrogenase: CKA81_07865. Alternatively: L-Homoserine + NADP+ <=> L-Aspartate 4-semialdehyde + NADPH + H+ (R01775, EC 1.1.1.3). Catalysed by homoserine dehydrogenase: CKA81_07865.
(4) L-Homoserine => O-Succinyl-L-homoserine. Reaction R01777.
(5) O-Succinyl-L-homoserine => L-Cystathionine. Reaction R03260.
(6) From the product of step 3: L-Homoserine => O-Phospho-L-homoserine. ATP + L-Homoserine <=> ADP + O-Phospho-L-homoserine (R01771, EC 2.7.1.39). Catalysed by homoserine kinase type II: CKA81_05020.
(7) O-Phospho-L-homoserine => L-Cystathionine. Reaction R13363.
(8) L-Cystathionine => L-Homocysteine. L-Cystathionine + H2O <=> L-Homocysteine + Ammonia + Pyruvate (R01286, EC 4.4.1.13). Catalysed by cysteine-S-conjugate beta-lyase: metC (CKA81_14060).
(9) L-Homocysteine => L-Methionine. Reaction R00946 or R04405.

## Isoleucine biosynthesis, pyruvate => 2-oxobutanoate (module M00535, partly present)
(1) Pyruvate => (R)-2-Methylmalate. Reaction R07399.
(2) (R)-2-Methylmalate => 2-Methylmaleate. (R)-2-Methylmalate <=> 2-Methylmaleate + H2O (R03896, EC 4.2.1.35). Catalysed by 3-isopropylmalate/(R)-2-methylmalate dehydratase large subunit: leuC (CKA81_05060); 3-isopropylmalate/(R)-2-methylmalate dehydratase small subunit: leuD (CKA81_05065).
(3) 2-Methylmaleate => D-erythro-3-Methylmalate. 2-Methylmaleate + H2O <=> D-erythro-3-Methylmalate (R03898, EC 4.2.1.35). Catalysed by 3-isopropylmalate/(R)-2-methylmalate dehydratase large subunit: leuC; 3-isopropylmalate/(R)-2-methylmalate dehydratase small subunit: leuD.
(4) D-erythro-3-Methylmalate => 2-Oxobutanoate. 2-Oxobutanoate + CO2 + NADH + H+ <=> D-erythro-3-Methylmalate + NAD+ (R00994, EC 1.1.1.85). Catalysed by 3-isopropylmalate dehydrogenase: leuB (CKA81_05070).

## Further reactions
  Pyruvate => (S)-2-Acetolactate. (S)-2-Acetolactate + CO2 <=> 2 Pyruvate (R00226, EC 2.2.1.6). Catalysed by acetolactate synthase I/III small subunit: CKA81_01780.
  (R)-2,3-Dihydroxy-3-methylbutanoate => 3-Methyl-2-oxobutanoic acid. (R)-2,3-Dihydroxy-3-methylbutanoate <=> 3-Methyl-2-oxobutanoic acid + H2O (R04441, EC 4.2.1.9). Catalysed by dihydroxy-acid dehydratase: CKA81_15435, ilvD.
  meso-2,6-Diaminoheptanedioate => L-Lysine. meso-2,6-Diaminoheptanedioate <=> L-Lysine + CO2 (R00451, EC 4.1.1.20). Catalysed by diaminopimelate decarboxylase: lysA (CKA81_14780).
  2,3,4,5-Tetrahydrodipicolinate => N-Succinyl-2-L-amino-6-oxoheptanedioate. Succinyl-CoA + 2,3,4,5-Tetrahydrodipicolinate + H2O <=> CoA + N-Succinyl-2-L-amino-6-oxoheptanedioate (R04365, EC 2.3.1.117). Catalysed by 2,3,4,5-tetrahydropyridine-2,6-dicarboxylate N-succinyltransferase: dapD (CKA81_03950).
  N-Succinyl-LL-2,6-diaminoheptanedioate => LL-2,6-Diaminoheptanedioate. N-Succinyl-LL-2,6-diaminoheptanedioate + H2O <=> Succinate + LL-2,6-Diaminoheptanedioate (R02734, EC 3.5.1.18). Catalysed by succinyl-diaminopimelate desuccinylase: CKA81_13600.
  N-Acetyl-L-glutamate => N-Acetyl-L-glutamate 5-phosphate. ATP + N-Acetyl-L-glutamate <=> ADP + N-Acetyl-L-glutamate 5-phosphate (R02649, EC 2.7.2.8). Catalysed by acetylglutamate kinase: argB (CKA81_15885).
  N-Acetyl-L-citrulline => L-Citrulline. N-Acetyl-L-citrulline + H2O <=> Acetate + L-Citrulline (R09107, EC 3.5.1.16). Catalysed by acetylornithine deacetylase: argE (CKA81_13925).
  L-2-Amino-6-oxoheptanedioate => meso-2,6-Diaminoheptanedioate. meso-2,6-Diaminoheptanedioate + NADP+ + H2O <=> L-2-Amino-6-oxoheptanedioate + Ammonia + NADPH + H+ (R02755, EC 1.4.1.16). Catalysed by diaminopimelate dehydrogenase: CKA81_10010.
  3-Dehydroquinate => 3-Dehydroshikimate. 3-Dehydroquinate <=> 3-Dehydroshikimate + H2O (R03084, EC 4.2.1.10). Catalysed by 3-dehydroquinate dehydratase II: aroQ (CKA81_10905).
  Shikimate 3-phosphate => 5-O-(1-Carboxyvinyl)-3-phosphoshikimate. Phosphoenolpyruvate + Shikimate 3-phosphate <=> Orthophosphate + 5-O-(1-Carboxyvinyl)-3-phosphoshikimate (R03460, EC 2.5.1.19). Catalysed by 3-phosphoshikimate 1-carboxyvinyltransferase: aroA (CKA81_07230).
  N-Acetylornithine => L-Ornithine. N-Acetylornithine + H2O <=> Acetate + L-Ornithine (R00669, EC 3.5.1.16). Catalysed by acetylornithine deacetylase: argE.
  O-Phospho-L-serine => L-Serine. O-Phospho-L-serine + H2O <=> L-Serine + Orthophosphate (R00582, EC 3.1.3.3). Catalysed by phosphoserine phosphatase: serB (CKA81_02095).
  3-(4-Hydroxyphenyl)pyruvate => L-Tyrosine. L-Tyrosine + 2-Oxoglutarate <=> 3-(4-Hydroxyphenyl)pyruvate + L-Glutamate (R00734, EC 2.6.1.57). Catalysed by aromatic-amino-acid transaminase: CKA81_04070.
  Prephenate => L-Arogenate. Oxaloacetate + L-Arogenate <=> L-Aspartate + Prephenate (R01731, EC 2.6.1.57). Catalysed by aromatic-amino-acid transaminase: CKA81_04070.
  L-Arogenate => L-Phenylalanine. L-Arogenate <=> L-Phenylalanine + H2O + CO2 (R00691, EC 4.2.1.51). Catalysed by chorismate mutase / prephenate dehydratase: pheA.
  1-(5-Phospho-D-ribosyl)-ATP => Phosphoribosyl-AMP. 1-(5-Phospho-D-ribosyl)-ATP + H2O <=> Phosphoribosyl-AMP + Diphosphate (R04035, EC 3.6.1.31). Catalysed by phosphoribosyl-ATP pyrophosphohydrolase: CKA81_13705.
  Phosphoribosyl-AMP => 5-(5-Phospho-D-ribosylaminoformimino)-1-(5-phosphoribosyl)-imidazole-4-carboxamide. Phosphoribosyl-AMP + H2O <=> 5-(5-Phospho-D-ribosylaminoformimino)-1-(5-phosphoribosyl)-imidazole-4-carboxamide (R04037, EC 3.5.4.19). Catalysed by phosphoribosyl-AMP cyclohydrolase: CKA81_13700.
  5-(5-Phospho-D-ribosylaminoformimino)-1-(5-phosphoribosyl)-imidazole-4-carboxamide <=> N-(5'-Phospho-D-1'-ribulosylformimino)-5-amino-1-(5''-phospho-D-ribosyl)-4-imidazolecarboxamide (R04640, EC 5.3.1.16). Catalysed by phosphoribosylformimino-5-aminoimidazole carboxamide ribotide isomerase: hisA (CKA81_13690).
  N-(5'-Phospho-D-1'-ribulosylformimino)-5-amino-1-(5''-phospho-D-ribosyl)-4-imidazolecarboxamide => D-erythro-1-(Imidazol-4-yl)glycerol 3-phosphate. N-(5'-Phospho-D-1'-ribulosylformimino)-5-amino-1-(5''-phospho-D-ribosyl)-4-imidazolecarboxamide + L-Glutamine <=> D-erythro-1-(Imidazol-4-yl)glycerol 3-phosphate + 1-(5'-Phosphoribosyl)-5-amino-4-imidazolecarboxamide + L-Glutamate (R04558, EC 4.3.2.10). Catalysed by imidazole glycerol-phosphate synthase subunit HisH: hisH (CKA81_13345), hisH (CKA81_13685).
  L-Aspartate 4-semialdehyde => L-2,4-Diaminobutanoate. L-Glutamate + L-Aspartate 4-semialdehyde <=> 2-Oxoglutarate + L-2,4-Diaminobutanoate (R06977, EC 2.6.1.76). Catalysed by diaminobutyrate-2-oxoglutarate transaminase: ectB (CKA81_07525).
  3-Methyl-2-oxobutanoic acid => alpha-Isopropylmalate. alpha-Isopropylmalate + CoA <=> Acetyl-CoA + 3-Methyl-2-oxobutanoic acid + H2O (R01213, EC 2.3.3.13). Catalysed by 2-isopropylmalate synthase: leuA (CKA81_14020).
  alpha-Isopropylmalate => (2R,3S)-3-Isopropylmalate. (2R,3S)-3-Isopropylmalate <=> alpha-Isopropylmalate (R10170, EC 4.2.1.33). Catalysed by 3-isopropylmalate/(R)-2-methylmalate dehydratase large subunit: leuC; 3-isopropylmalate/(R)-2-methylmalate dehydratase small subunit: leuD.
  (2R,3S)-3-Isopropylmalate => 4-Methyl-2-oxopentanoate. (2R,3S)-3-Isopropylmalate + NAD+ <=> 4-Methyl-2-oxopentanoate + CO2 + NADH + H+ (R10052, EC 1.1.1.85). Catalysed by 3-isopropylmalate dehydrogenase: leuB.
  L-Aspartate => L-Asparagine. ATP + L-Aspartate + L-Glutamine + H2O <=> AMP + Diphosphate + L-Asparagine + L-Glutamate (R00578, EC 6.3.5.4). Catalysed by asparagine synthase (glutamine-hydrolysing): asnB (CKA81_00510), asnB (CKA81_13280).
  L-Glutamate => L-Glutamine. ATP + L-Glutamate + Ammonia <=> ADP + Orthophosphate + L-Glutamine (R00253, EC 6.3.1.2). Catalysed by glutamine synthetase: glnA (CKA81_05475).
  L-Glutamine => L-Glutamate. 2 L-Glutamate + NADP+ <=> L-Glutamine + 2-Oxoglutarate + NADPH + H+ (R00114, EC 1.4.1.13). Catalysed by glutamate synthase (NADPH) small chain: gltD (CKA81_13620).
  Glycine <=> L-Serine. 5,10-Methylenetetrahydrofolate + Glycine + H2O <=> Tetrahydrofolate + L-Serine (R00945, EC 2.1.2.1). Catalysed by glycine hydroxymethyltransferase: glyA (CKA81_10755).
  L-Serine => Pyruvate. L-Serine <=> Pyruvate + Ammonia (R00220, EC 4.3.1.19). Catalysed by threonine dehydratase: ilvA.
  L-Histidinol => L-Histidine. L-Histidinol + 2 NAD+ + H2O <=> L-Histidine + 2 NADH + 2 H+ (R01158, EC 1.1.1.23). Catalysed by histidinol dehydrogenase: hisD (CKA81_13675).

## Modules complete in this genome
  Lysine biosynthesis, DAP dehydrogenase pathway, aspartate => lysine (M00526)
  Valine/isoleucine biosynthesis, pyruvate => valine / 2-oxobutanoate => isoleucine (M00019)
  Shikimate pathway, phosphoenolpyruvate + erythrose-4P => chorismate (M00022)
  Tryptophan biosynthesis, chorismate => tryptophan (M00023)
  Phenylalanine biosynthesis, chorismate => phenylpyruvate => phenylalanine (M00024)
  Tyrosine biosynthesis, chorismate => HPP => tyrosine (M00025)
  Histidine biosynthesis, PRPP => histidine (M00026)
  Ornithine biosynthesis, glutamate => ornithine (M00028)
  Ectoine biosynthesis, aspartate => ectoine (M00033)
  Citrate cycle, first carbon oxidation, oxaloacetate => 2-oxoglutarate (M00010)
  Glycolysis, core module involving three-carbon compounds (M00002)
  Pentose phosphate pathway, non-oxidative phase, fructose-6P => ribose-5P (M00007)
  Lysine biosynthesis, succinyl-DAP pathway, aspartate => lysine (M00016)
  Isoleucine biosynthesis, threonine => 2-oxobutanoate => isoleucine (M00570)
  Leucine biosynthesis, 2-oxoisovalerate => 2-oxoisocaproate (M00432)
  Arginine biosynthesis, ornithine => arginine (M00844)
